filtered-Reactions.tbl (DriesClose/Validation-PaRMMoSaHN): glyoxylate assimilation
Organism: an organism or community that the file does not name
3 reactions and 5 genes.

1. Acetyl-CoA carbon-dioxide ligase (rxn05321_c0), EC 2.1.3.15
   Acetyl-CoA + carboxybiotin -> Malonyl-CoA + BIOT  (cytosol)
   Genes: KMAKEL_15500 or KMAKEL_19625

2. biotin-carboxyl-carrier-protein:carbon-dioxide ligase (ADP-forming) (rxn06672_c0), EC 6.3.4.14
   ATP + H2CO3 + Holo-[carboxylase] -> H+ + ADP + Phosphate + Carboxybiotin-carboxyl-carrier protein  (cytosol)
   Genes: KMAKEL_01430 or KMAKEL_15495 or KMAKEL_19630

3. Acetyl-CoA:carbon-dioxide ligase (ADP-forming) (rxn06673_c0), EC 2.1.3.15
   Acetyl-CoA + Carboxybiotin-carboxyl-carrier protein -> Malonyl-CoA + Holo-[carboxylase]  (cytosol)
   Genes: KMAKEL_15500 or KMAKEL_19625